Pathway: Purine metabolism - Burkholderia sp. JP2-270
KEGG pathway burk00230
Organism: Burkholderia sp. JP2-270 (Prokaryotes > Bacteria > Betaproteobacteria > Burkholderia)
Derived from the reference map by orthology, which does not show that the pathway is active here.
Class: Metabolism > Nucleotide metabolism

De novo purine biosynthesis, PRPP + glutamine => IMP (module M00048, complete in this genome):
1) 5-Phospho-alpha-D-ribose 1-diphosphate + L-Glutamine => 5-Phosphoribosylamine. 5-Phosphoribosylamine + Diphosphate + L-Glutamate <=> L-Glutamine + 5-Phospho-alpha-D-ribose 1-diphosphate + H2O (R01072, EC 2.4.2.14). Catalysed by amidophosphoribosyltransferase: DM992_30710.
2) 5-Phosphoribosylamine => 5'-Phosphoribosylglycinamide. ATP + 5-Phosphoribosylamine + Glycine <=> ADP + Orthophosphate + 5'-Phosphoribosylglycinamide (R04144, EC 6.3.4.13). Catalysed by phosphoribosylamine---glycine ligase: DM992_08575.
3) 5'-Phosphoribosylglycinamide => 5'-Phosphoribosyl-N-formylglycinamide. 10-Formyltetrahydrofolate + 5'-Phosphoribosylglycinamide <=> Tetrahydrofolate + 5'-Phosphoribosyl-N-formylglycinamide (R04325, EC 2.1.2.2). Catalysed by phosphoribosylglycinamide formyltransferase 1: DM992_07550. Alternatively: Formate + ATP + 5'-Phosphoribosylglycinamide <=> ADP + Orthophosphate + 5'-Phosphoribosyl-N-formylglycinamide (R06974, EC 6.3.1.21). Catalysed by phosphoribosylglycinamide formyltransferase 2: DM992_08450.
4) 5'-Phosphoribosyl-N-formylglycinamide => 2-(Formamido)-N1-(5'-phosphoribosyl)acetamidine. ATP + 5'-Phosphoribosyl-N-formylglycinamide + L-Glutamine + H2O <=> ADP + Orthophosphate + 2-(Formamido)-N1-(5'-phosphoribosyl)acetamidine + L-Glutamate (R04463, EC 6.3.5.3). Catalysed by phosphoribosylformylglycinamidine synthase: DM992_10955.
5) 2-(Formamido)-N1-(5'-phosphoribosyl)acetamidine => Aminoimidazole ribotide. ATP + 2-(Formamido)-N1-(5'-phosphoribosyl)acetamidine <=> ADP + Orthophosphate + Aminoimidazole ribotide (R04208, EC 6.3.3.1). Catalysed by phosphoribosylformylglycinamidine cyclo-ligase: DM992_00195.
6) Aminoimidazole ribotide => 5-Carboxyamino-1-(5-phospho-D-ribosyl)imidazole. ATP + Aminoimidazole ribotide + HCO3- <=> ADP + Orthophosphate + 5-Carboxyamino-1-(5-phospho-D-ribosyl)imidazole (R07404, EC 6.3.4.18). Catalysed by 5-(carboxyamino)imidazole ribonucleotide synthase: DM992_06855.
7) 5-Carboxyamino-1-(5-phospho-D-ribosyl)imidazole <=> 1-(5-Phospho-D-ribosyl)-5-amino-4-imidazolecarboxylate (R07405, EC 5.4.99.18). Catalysed by 5-(carboxyamino)imidazole ribonucleotide mutase: purE (DM992_06850).
8) 1-(5-Phospho-D-ribosyl)-5-amino-4-imidazolecarboxylate <=> 1-(5'-Phosphoribosyl)-5-amino-4-(N-succinocarboxamide)-imidazole. ATP + 1-(5-Phospho-D-ribosyl)-5-amino-4-imidazolecarboxylate + L-Aspartate <=> ADP + Orthophosphate + 1-(5'-Phosphoribosyl)-5-amino-4-(N-succinocarboxamide)-imidazole (R04591, EC 6.3.2.6). Catalysed by phosphoribosylaminoimidazole-succinocarboxamide synthase: DM992_06845.
9) 1-(5'-Phosphoribosyl)-5-amino-4-(N-succinocarboxamide)-imidazole <=> 1-(5'-Phosphoribosyl)-5-amino-4-imidazolecarboxamide. 1-(5'-Phosphoribosyl)-5-amino-4-(N-succinocarboxamide)-imidazole <=> Fumarate + 1-(5'-Phosphoribosyl)-5-amino-4-imidazolecarboxamide (R04559, EC 4.3.2.2). Catalysed by adenylosuccinate lyase: DM992_00675.
10) 1-(5'-Phosphoribosyl)-5-amino-4-imidazolecarboxamide => 1-(5'-Phosphoribosyl)-5-formamido-4-imidazolecarboxamide. 10-Formyltetrahydrofolate + 1-(5'-Phosphoribosyl)-5-amino-4-imidazolecarboxamide <=> Tetrahydrofolate + 1-(5'-Phosphoribosyl)-5-formamido-4-imidazolecarboxamide (R04560, EC 2.1.2.3). Catalysed by phosphoribosylaminoimidazolecarboxamide formyltransferase / IMP cyclohydrolase: purH (DM992_00545).
11) 1-(5'-Phosphoribosyl)-5-formamido-4-imidazolecarboxamide <=> IMP. IMP + H2O <=> 1-(5'-Phosphoribosyl)-5-formamido-4-imidazolecarboxamide (R01127, EC 3.5.4.10). Catalysed by phosphoribosylaminoimidazolecarboxamide formyltransferase / IMP cyclohydrolase: purH.

Purine degradation, xanthine => urea (module M00546, complete in this genome):
1) Xanthine => Urate. Xanthine + NAD+ + H2O <=> Urate + NADH + H+ (R02103, EC 1.17.1.4). Catalysed by xanthine dehydrogenase small subunit: xdhA (DM992_17445); xanthine dehydrogenase large subunit: xdhB (DM992_17440); xanthine dehydrogenase YagT iron-sulfur-binding subunit: DM992_32970.
2) Urate => 5-Hydroxyisourate. Urate + NADH + H+ + Oxygen <=> 5-Hydroxyisourate + NAD+ + H2O (R09514, EC 1.14.13.113). Catalysed by FAD-dependent urate hydroxylase: DM992_28625.
3) 5-Hydroxyisourate => 5-Hydroxy-2-oxo-4-ureido-2,5-dihydro-1H-imidazole-5-carboxylate. 5-Hydroxyisourate + H2O <=> 5-Hydroxy-2-oxo-4-ureido-2,5-dihydro-1H-imidazole-5-carboxylate (R06601, EC 3.5.2.17). Catalysed by 5-hydroxyisourate hydrolase: uraH (DM992_10715).
4) 5-Hydroxy-2-oxo-4-ureido-2,5-dihydro-1H-imidazole-5-carboxylate => (S)-Allantoin. 5-Hydroxy-2-oxo-4-ureido-2,5-dihydro-1H-imidazole-5-carboxylate <=> (S)-Allantoin + CO2 (R06604, EC 4.1.1.97). Catalysed by 2-oxo-4-hydroxy-4-carboxy-5-ureidoimidazoline decarboxylase: uraD (DM992_10680).
5) (S)-Allantoin <=> Allantoate. (S)-Allantoin + H2O <=> Allantoate (R02425, EC 3.5.2.5). Catalysed by allantoinase: puuE (DM992_10675).
6) Allantoate <=> Urea. Allantoate + H2O <=> (S)-Ureidoglycolate + Urea (R02422, EC 3.5.3.4). Catalysed by allantoicase: alc (DM992_10685), alc (DM992_00780).

Adenine ribonucleotide degradation, AMP => Urate (module M00958, complete in this genome):
1) AMP => IMP. Reaction R00181. No gene is listed for this step.
2) IMP => Inosine. IMP + H2O <=> Inosine + Orthophosphate (R01126, EC 3.1.3.5). Catalysed by 5'/3'-nucleotidase: DM992_11520, DM992_27335.
3) From the substrate of step 1: AMP => Adenosine. AMP + H2O <=> Adenosine + Orthophosphate (R00183, EC 3.1.3.5). Catalysed by 5'/3'-nucleotidase: DM992_11520, DM992_27335.
4) Adenosine => Inosine. Adenosine + H2O <=> Inosine + Ammonia (R01560, EC 3.5.4.4). Catalysed by purine-nucleoside/S-methyl-5'-thioadenosine phosphorylase / adenosine deaminase: pgeF (DM992_11685).
5) Inosine <=> Hypoxanthine. Inosine + Orthophosphate <=> Hypoxanthine + alpha-D-Ribose 1-phosphate (R01863, EC 2.4.2.1). Catalysed by purine-nucleoside/S-methyl-5'-thioadenosine phosphorylase / adenosine deaminase: pgeF; purine/pyrimidine-nucleoside phosphorylase: DM992_31990.
6) Hypoxanthine => Xanthine. Hypoxanthine + NAD+ + H2O <=> Xanthine + NADH + H+ (R01768, EC 1.17.1.4). Catalysed by xanthine dehydrogenase small subunit: xdhA; xanthine dehydrogenase large subunit: xdhB; xanthine dehydrogenase YagT iron-sulfur-binding subunit: DM992_32970.
7) Xanthine => Urate. Reaction R02103 (xdhA, xdhB, DM992_32970), as in step 1 of module M00546.

Guanine ribonucleotide biosynthesis, IMP => GDP,GTP (module M00050, complete in this genome):
1) IMP => Xanthosine 5'-phosphate. IMP + NAD+ + H2O <=> Xanthosine 5'-phosphate + NADH + H+ (R01130, EC 1.1.1.205). Catalysed by IMP dehydrogenase: DM992_10420.
2) Xanthosine 5'-phosphate => GMP. ATP + Xanthosine 5'-phosphate + Ammonia <=> AMP + Diphosphate + GMP (R01230, EC 6.3.5.2). Catalysed by GMP synthase (glutamine-hydrolysing): DM992_10430, DM992_03560. Alternatively: ATP + Xanthosine 5'-phosphate + L-Glutamine + H2O <=> AMP + Diphosphate + GMP + L-Glutamate (R01231, EC 6.3.5.2). Catalysed by GMP synthase (glutamine-hydrolysing): DM992_10430, DM992_03560.
3) GMP <=> GDP. ATP + GMP <=> ADP + GDP (R00332, EC 2.7.4.8). Catalysed by guanylate kinase: DM992_16660.
4) GDP <=> GTP. ATP + GDP <=> ADP + GTP (R00330, EC 2.7.4.6). Catalysed by nucleoside-diphosphate kinase: DM992_11560.

Adenine ribonucleotide biosynthesis, IMP => ADP,ATP (module M00049, complete in this genome):
1) IMP => N6-(1,2-Dicarboxyethyl)-AMP. GTP + IMP + L-Aspartate <=> GDP + Orthophosphate + N6-(1,2-Dicarboxyethyl)-AMP (R01135, EC 6.3.4.4). Catalysed by adenylosuccinate synthase: DM992_11635, DM992_35175.
2) N6-(1,2-Dicarboxyethyl)-AMP => AMP. N6-(1,2-Dicarboxyethyl)-AMP <=> Fumarate + AMP (R01083, EC 4.3.2.2). Catalysed by adenylosuccinate lyase: DM992_00675.
3) AMP <=> ADP. ATP + AMP <=> 2 ADP (R00127, EC 2.7.4.3). Catalysed by adenylate kinase: DM992_07225.
4) ADP <=> ATP. ATP + NDP <=> ADP + Nucleoside triphosphate (R00331, EC 2.7.4.6). Catalysed by nucleoside-diphosphate kinase: DM992_11560.

Deoxyribonucleotide biosynthesis, ADP/GDP/CDP/UDP => dATP/dGTP/dCTP/dUTP (module M00053, complete in this genome):
1) ADP => dADP. dADP + Thioredoxin disulfide + H2O <=> Thioredoxin + ADP (R02017, EC 1.17.4.1). Catalysed by ribonucleoside-diphosphate reductase alpha chain: DM992_01030; ribonucleoside-diphosphate reductase beta chain: DM992_01020.
2) dADP <=> dATP. ATP + dADP <=> ADP + dATP (R01137, EC 2.7.4.6). Catalysed by nucleoside-diphosphate kinase: DM992_11560.
3) New starting compound: GDP => dGDP. dGDP + Thioredoxin disulfide + H2O <=> GDP + Thioredoxin (R02019, EC 1.17.4.1). Catalysed by ribonucleoside-diphosphate reductase alpha chain: DM992_01030; ribonucleoside-diphosphate reductase beta chain: DM992_01020.
4) dGDP <=> dGTP. ATP + dGDP <=> ADP + dGTP (R01857, EC 2.7.4.6). Catalysed by nucleoside-diphosphate kinase: DM992_11560.
5) New starting compound: CDP => dCDP. dCDP + Thioredoxin disulfide + H2O <=> Thioredoxin + CDP (R02024, EC 1.17.4.1). Catalysed by ribonucleoside-diphosphate reductase alpha chain: DM992_01030; ribonucleoside-diphosphate reductase beta chain: DM992_01020.
6) dCDP => dCTP. ATP + dCDP <=> ADP + dCTP (R02326, EC 2.7.4.6). Catalysed by nucleoside-diphosphate kinase: DM992_11560.
7) New starting compound: UDP => dUDP. dUDP + Thioredoxin disulfide + H2O <=> Thioredoxin + UDP (R02018, EC 1.17.4.1). Catalysed by ribonucleoside-diphosphate reductase alpha chain: DM992_01030; ribonucleoside-diphosphate reductase beta chain: DM992_01020.
8) dUDP => dUTP. ATP + dUDP <=> ADP + dUTP (R02331, EC 2.7.4.6). Catalysed by nucleoside-diphosphate kinase: DM992_11560.

Guanine ribonucleotide degradation, GMP => Urate (module M00959, complete in this genome):
1) GMP => Guanosine. GMP + H2O <=> Guanosine + Orthophosphate (R01227, EC 3.1.3.5). Catalysed by 5'/3'-nucleotidase: DM992_11520, DM992_27335.
2) Guanosine <=> Guanine. Guanosine + Orthophosphate <=> Guanine + alpha-D-Ribose 1-phosphate (R02147, EC 2.4.2.1). Catalysed by purine-nucleoside/S-methyl-5'-thioadenosine phosphorylase / adenosine deaminase: pgeF; purine/pyrimidine-nucleoside phosphorylase: DM992_31990.
3) Guanine => Xanthine. Guanine + H2O <=> Xanthine + Ammonia (R01676, EC 3.5.4.3). Catalysed by guanine deaminase: guaD (DM992_16535).
4) Xanthine => Urate. Reaction R02103 (xdhA, xdhB, DM992_32970), as in step 1 of module M00546.

Further reactions:
D-Ribose 5-phosphate => 5-Phospho-alpha-D-ribose 1-diphosphate. ATP + D-Ribose 5-phosphate <=> AMP + 5-Phospho-alpha-D-ribose 1-diphosphate (R01049, EC 2.7.6.1). Catalysed by ribose-phosphate pyrophosphokinase: DM992_05870, DM992_40425, DM992_20545.
1-(5'-Phosphoribosyl)-5-amino-4-imidazolecarboxamide <=> 5-Amino-4-imidazolecarboxyamide. 1-(5'-Phosphoribosyl)-5-amino-4-imidazolecarboxamide + Diphosphate <=> 5-Amino-4-imidazolecarboxyamide + 5-Phospho-alpha-D-ribose 1-diphosphate (R04378, EC 2.4.2.7). Catalysed by adenine phosphoribosyltransferase: DM992_05965.
AMP => Adenine. AMP + H2O <=> Adenine + D-Ribose 5-phosphate (R00182, EC 3.2.2.4). Catalysed by AMP nucleosidase: DM992_30135.
Adenine => Hypoxanthine. Adenine + H2O <=> Hypoxanthine + Ammonia (R01244, EC 3.5.4.2). Catalysed by adenine deaminase: DM992_16525.
Hypoxanthine => IMP. IMP + Diphosphate <=> Hypoxanthine + 5-Phospho-alpha-D-ribose 1-diphosphate (R01132, EC 2.4.2.8). Catalysed by hypoxanthine phosphoribosyltransferase: DM992_01060.
dAMP <=> dADP. ATP + dAMP <=> ADP + dADP (R01547, EC 2.7.4.3). Catalysed by adenylate kinase: DM992_07225.
dAMP <=> Deoxyadenosine. dAMP + H2O <=> Deoxyadenosine + Orthophosphate (R02088, EC 3.1.3.5). Catalysed by 5'/3'-nucleotidase: DM992_11520, DM992_27335.
AMP <=> Adenine. AMP + Diphosphate <=> Adenine + 5-Phospho-alpha-D-ribose 1-diphosphate (R00190, EC 2.4.2.7). Catalysed by adenine phosphoribosyltransferase: DM992_05965.
Adenosine <=> AMP. ATP + Adenosine <=> ADP + AMP (R00185, EC 2.7.1.20). Catalysed by adenosine kinase: DM992_01000.
Adenosine <=> Adenine. Adenosine + Orthophosphate <=> Adenine + alpha-D-Ribose 1-phosphate (R01561, EC 2.4.2.1). Catalysed by purine-nucleoside/S-methyl-5'-thioadenosine phosphorylase / adenosine deaminase: pgeF; purine/pyrimidine-nucleoside phosphorylase: DM992_31990.
Xanthine => Xanthosine 5'-phosphate. Xanthosine 5'-phosphate + Diphosphate <=> Xanthine + 5-Phospho-alpha-D-ribose 1-diphosphate (R02142, EC 2.4.2.8). Catalysed by hypoxanthine phosphoribosyltransferase: DM992_01060.
Xanthosine 5'-phosphate => Xanthosine. Xanthosine 5'-phosphate + H2O <=> Xanthosine + Orthophosphate (R02719, EC 3.1.3.5). Catalysed by 5'/3'-nucleotidase: DM992_11520, DM992_27335.
Xanthosine <=> Xanthine. Xanthosine + Orthophosphate <=> Xanthine + alpha-D-Ribose 1-phosphate (R02297, EC 2.4.2.1). Catalysed by purine/pyrimidine-nucleoside phosphorylase: DM992_31990.
(S)-Allantoin <=> (R)(-)-Allantoin (R03925, EC 5.1.99.3). Catalysed by allantoin racemase: DM992_10670, DM992_20155.
(S)-Ureidoglycine => (S)-Ureidoglycolate. (S)-Ureidoglycine + H2O <=> (S)-Ureidoglycolate + Ammonia (R05554, EC 3.5.3.26). Catalysed by (S)-ureidoglycine aminohydrolase: DM992_24730.
(S)-Ureidoglycolate <=> Urea + Glyoxylate. (S)-Ureidoglycolate <=> Glyoxylate + Urea (R00776, EC 4.3.2.3). Catalysed by ureidoglycolate lyase: DM992_10690, DM992_00775; ureidoglycolate lyase: DM992_25160.
Urea => HCO3- + Ammonia. Urea + 2 H2O <=> HCO3- + 2 Ammonia (R13420, EC 3.5.1.5). Catalysed by urease subunit alpha: ureC (DM992_17110); urease subunit beta: DM992_17105; urease subunit gamma: ureA (DM992_17100).
Carbamoyl phosphate => HCO3- + Ammonia. ATP + Ammonia + HCO3- <=> ADP + Carbamoyl phosphate + H2O (R00150, EC 2.7.2.2). Catalysed by carbamate kinase: DM992_12265.
P1,P4-Bis(5'-adenosyl)tetraphosphate => ADP. P1,P4-Bis(5'-adenosyl)tetraphosphate + H2O <=> 2 ADP (R00125, EC 3.6.1.41). Catalysed by bis(5'-nucleosyl)-tetraphosphatase (symmetrical): DM992_17260.
3',5'-Cyclic AMP => AMP. 3',5'-Cyclic AMP + H2O <=> AMP (R00191, EC 3.1.4.53). Catalysed by 3',5'-cyclic-AMP phosphodiesterase: DM992_15410, DM992_37325.
Guanine => GMP. GMP + Diphosphate <=> Guanine + 5-Phospho-alpha-D-ribose 1-diphosphate (R01229, EC 2.4.2.8). Catalysed by hypoxanthine phosphoribosyltransferase: DM992_01060.
dGTP => dGMP. dGTP + H2O <=> dGMP + Diphosphate (R01855, EC 3.6.1.-). Catalysed by XTP/dITP diphosphohydrolase: rdgB (DM992_16675).
dGMP <=> Deoxyguanosine. dGMP + H2O <=> Deoxyguanosine + Orthophosphate (R01968, EC 3.1.3.5). Catalysed by 5'/3'-nucleotidase: DM992_11520, DM992_27335.
dGMP <=> dGDP. ATP + dGMP <=> ADP + dGDP (R02090, EC 2.7.4.8). Catalysed by guanylate kinase: DM992_16660.
N6-Succino-2-amino-2'-deoxyadenylate => dZMP. N6-Succino-2-amino-2'-deoxyadenylate <=> dZMP + Fumarate (R12851, EC 4.3.2.2). Catalysed by adenylosuccinate lyase: DM992_00675.
dZMP => dZDP. dZMP + ATP <=> dZDP + ADP (R12852, EC 2.7.4.8). Catalysed by guanylate kinase: DM992_16660.
dZDP => dZTP. dZDP + ATP <=> dZTP + ADP (R12853, EC 2.7.4.6). Catalysed by nucleoside-diphosphate kinase: DM992_11560.
dGTP => Deoxyguanosine. dGTP + H2O <=> Deoxyguanosine + Triphosphate (R01856, EC 3.1.5.1). Catalysed by dGTPase: DM992_02150.
GTP => Guanosine 3'-diphosphate 5'-triphosphate. ATP + GTP <=> AMP + Guanosine 3'-diphosphate 5'-triphosphate (R00429, EC 2.7.6.5). Catalysed by GTP pyrophosphokinase: DM992_14125; GTP diphosphokinase / guanosine-3',5'-bis(diphosphate) 3'-diphosphatase: DM992_16650, DM992_35260.
Guanosine 3'-diphosphate 5'-triphosphate <=> Guanosine 3',5'-bis(diphosphate). Guanosine 3'-diphosphate 5'-triphosphate + H2O <=> Guanosine 3',5'-bis(diphosphate) + Orthophosphate (R03409, EC 3.6.1.11, 3.6.1.40). Catalysed by exopolyphosphatase / guanosine-5'-triphosphate,3'-diphosphate pyrophosphatase: ppx (DM992_15045).
Guanosine 3',5'-bis(diphosphate) <=> GDP. Guanosine 3',5'-bis(diphosphate) + H2O <=> GDP + Diphosphate (R00336, EC 3.1.7.2). Catalysed by GTP diphosphokinase / guanosine-3',5'-bis(diphosphate) 3'-diphosphatase: DM992_16650, DM992_35260.
IDP <=> ITP. ATP + IDP <=> ADP + ITP (R00722, EC 2.7.4.6). Catalysed by nucleoside-diphosphate kinase: DM992_11560.
ITP => IMP. ITP + H2O <=> IMP + Diphosphate (R00720, EC 3.6.1.66). Catalysed by XTP/dITP diphosphohydrolase: rdgB.
ADP-ribose => D-Ribose 5-phosphate. ADP-ribose + H2O <=> AMP + D-Ribose 5-phosphate (R01054, EC 3.6.1.13, 3.6.1.-). Catalysed by ADP-ribose diphosphatase: DM992_08890.
alpha-D-Ribose 1-phosphate <=> D-Ribose 5-phosphate (R01057, EC 5.4.2.2). Catalysed by phosphomannomutase / phosphoglucomutase: DM992_17145.
XTP => Xanthosine 5'-phosphate. XTP + H2O <=> Xanthosine 5'-phosphate + Diphosphate (R02720, EC 3.6.1.66). Catalysed by XTP/dITP diphosphohydrolase: rdgB.
dIDP <=> dITP. ATP + dIDP <=> ADP + dITP (R03530, EC 2.7.4.6). Catalysed by nucleoside-diphosphate kinase: DM992_11560.
dITP => 2'-Deoxyinosine 5'-phosphate. dITP + H2O <=> 2'-Deoxyinosine 5'-phosphate + Diphosphate (R03531, EC 3.6.1.66). Catalysed by XTP/dITP diphosphohydrolase: rdgB.
2',3'-Cyclic AMP => 3'-AMP. 2',3'-Cyclic AMP + H2O <=> 3'-AMP (R03537, EC 3.1.4.16). Catalysed by 2',3'-cyclic-nucleotide 2'-phosphodiesterase / 3'-nucleotidase: DM992_05340.
3'-AMP => Adenosine. 3'-AMP + H2O <=> Adenosine + Orthophosphate (R01562, EC 3.1.3.6). Catalysed by 2',3'-cyclic-nucleotide 2'-phosphodiesterase / 3'-nucleotidase: DM992_05340; 5'/3'-nucleotidase: DM992_11520, DM992_27335.
2',3'-Cyclic GMP => Guanosine 3'-phosphate. 2',3'-Cyclic GMP + H2O <=> Guanosine 3'-phosphate (R05135, EC 3.1.4.16). Catalysed by 2',3'-cyclic-nucleotide 2'-phosphodiesterase / 3'-nucleotidase: DM992_05340.
Guanosine 3'-phosphate => Guanosine. Guanosine 3'-phosphate + H2O <=> Guanosine + Orthophosphate (R02148, EC 3.1.3.6). Catalysed by 2',3'-cyclic-nucleotide 2'-phosphodiesterase / 3'-nucleotidase: DM992_05340; 5'/3'-nucleotidase: DM992_11520, DM992_27335.
Sulfate => Adenylyl sulfate. ATP + Sulfate <=> Diphosphate + Adenylyl sulfate (R00529, EC 2.7.7.4). Catalysed by bifunctional enzyme CysN/CysC: DM992_09255; sulfate adenylyltransferase subunit 1: DM992_07750; sulfate adenylyltransferase subunit 2: DM992_07745, DM992_09260.
Adenylyl sulfate => 3'-Phosphoadenylyl sulfate. ATP + Adenylyl sulfate <=> ADP + 3'-Phosphoadenylyl sulfate (R00509, EC 2.7.1.25). Catalysed by adenylylsulfate kinase: cysC (DM992_09380), cysC (DM992_31080); bifunctional enzyme CysN/CysC: DM992_09255.

Modules complete in this genome:
De novo purine biosynthesis, PRPP + glutamine => IMP (M00048)
Adenine ribonucleotide biosynthesis, IMP => ADP,ATP (M00049)
Guanine ribonucleotide biosynthesis, IMP => GDP,GTP (M00050)
Deoxyribonucleotide biosynthesis, ADP/GDP/CDP/UDP => dATP/dGTP/dCTP/dUTP (M00053)
PRPP biosynthesis, ribose-5P => PRPP (M00005)
Purine degradation, xanthine => urea (M00546)
Guanine ribonucleotide degradation, GMP => Urate (M00959)
Adenine ribonucleotide degradation, AMP => Urate (M00958)
